AGORA 1.03 Lactobacillus mucosae LM1: Nucleotide salvage pathway
Organism: Lactobacillus mucosae LM1
4 reactions and 5 genes.

reaction | equation | compartment | EC | gene rule | PMID
Adenine Phosphoribosyltransferase | Adenine + 5-Phospho-alpha-D-ribose 1-diphosphate -> AMP + Diphosphate | cytosol | 2.4.2.7, 2.4.2.8 | g.24465.CDS.573 or g.24465.CDS.586 | -
Guanine Phosphoribosyltransferase | Guanine + 5-Phospho-alpha-D-ribose 1-diphosphate -> GMP + Diphosphate | cytosol | 2.4.2.22, 2.4.2.7, 2.4.2.8 | g.24465.CDS.60 | -
Hypoxanthine Phosphoribosyltransferase (Hypoxanthine) | Hypoxanthine + 5-Phospho-alpha-D-ribose 1-diphosphate -> IMP + Diphosphate | cytosol | 2.4.2.8 | g.24465.CDS.60 | -
uracil phosphoribosyltransferase | 5-Phospho-alpha-D-ribose 1-diphosphate + uracil -> Diphosphate + UMP | cytosol | 2.4.2.9 | (g.24465.CDS.1356 or g.24465.CDS.1061) and g.24465.CDS.1061 | -

Genes: g.24465.CDS.573, g.24465.CDS.586, g.24465.CDS.60, g.24465.CDS.1356, g.24465.CDS.1061